Streptococcus_pneumoniae_R6_SEED_model (yw595/SEED): MLST
Organism: Streptococcus pneumoniae R6
5 reactions and 4 genes.

1. Acetyl-CoA:orthophosphate acetyltransferase (rxn00173), EC 2.3.1.8
   Phosphate + Acetyl-CoA + H+ <=> CoA + Acetylphosphate  (cytosol)
   Genes: peg.1007

2. ATP:(d)GMP phosphotransferase (rxn01509), EC 2.7.4.8
   ATP + dGMP <=> ADP + dGDP  (cytosol)
   Genes: peg.1581

3. ATP:(d)GMP phosphotransferase (rxn00239), EC 2.7.4.8
   ATP + GMP <=> ADP + GDP  (cytosol)
   Genes: peg.1581

4. D-Glyceraldehyde-3-phosphate ketol-isomerase (rxn00747), EC 5.3.1.1
   Glyceraldehyde3-phosphate <=> Glycerone-phosphate  (cytosol)
   Genes: peg.2286

5. ATP:carbamate phosphotransferase (rxn00114), EC 2.7.2.2
   ATP + CO2 + NH3 <=> ADP + H+ + Carbamoylphosphate  (cytosol)
   Genes: peg.1955

Genes: peg.1007, peg.1581, peg.2286, peg.1955